AGORA2 Thermus scotoductus DSM 8553: Heme synthesis
Organism: Thermus scotoductus DSM 8553
8 reactions and 8 genes.

1. glutamate-1-semialdehyde aminotransferase, EC 5.4.3.8
   L-Glutamate 1-semialdehyde <=> 5-Amino-4-oxopentanoate  (cytosol)
   Genes: hemL or F604_RS0102075

2. Hydroxymethylbilane Synthase, EC 2.5.1.61, 4.3.1.8
   H2O + 4 Porphobilinogen => Hydroxymethylbilane + 4 Ammonium  (cytosol)
   Genes: hemC

3. Uroporphyrinogen-Iii Synthase, EC 4.2.1.75
   Hydroxymethylbilane => H2O + Uroporphyrinogen III  (cytosol)
   Genes: F604_RS0106045

4. Uroporphyrinogen Decarboxylase (Uroporphyrinogen Iii), EC 4.1.1.37
   4 H+ + Uroporphyrinogen III => 4 CO2 + Coproporphyrinogen III  (cytosol)
   Genes: hemE

5. protoporphyrin hydrolase, EC 1.3.3.4
   3 O2 + 2 Protoporphyrinogen IX => 6 H2O + 2 Protoporphyrin  (cytosol)
   Genes: hemG

6. Ferrochelatase, Cytosol
   Fe2+ + Protoporphyrin => 2 H+ + Protoheme  (cytosol)
   Genes: hemH

7. Heme O synthase, EC 2.5.1.-
   Farnesyl diphosphate + H2O + Protoheme => Heme O + Diphosphate  (cytosol)
   Genes: F604_RS0104550

8. uroporphyrinogen decarboxylase (uroporphyrinogen I), EC 4.1.1.37
   UroporphyrinogenI + 4 H+ => 4 CO2 + Coproporphyrinogen I  (cytosol)
   Genes: hemE